filtered-Reactions.tbl (DriesClose/Validation-PaRMMoSaHN): NAD salvage pathway III (to nicotinamide riboside)
Organism: an organism or community that the file does not name
15 reactions and 2 genes.

1. Adenosine 5'-monophosphate phosphohydrolase, EC 3.1.3.5
   H2O + AMP → Phosphate + Adenosine  (cytosol)
   Genes: EABAIN_06090 or EABAIN_07830

2. Cytidine-5'-monophosphate phosphohydrolase, EC 3.1.3.5
   H2O + CMP → Phosphate + Cytidine  (cytosol)
   Genes: EABAIN_06090 or EABAIN_07830

3. Uridine 5'-monophosphate phosphohydrolase, EC 3.1.3.5
   H2O + UMP → Phosphate + Uridine  (cytosol)
   Genes: EABAIN_06090 or EABAIN_07830

4. Inosine 5'-monophosphate phosphohydrolase, EC 3.1.3.5
   H2O + IMP → Phosphate + Inosine  (cytosol)
   Genes: EABAIN_06090 or EABAIN_07830

5. Guanosine 5'-monophosphate phosphohydrolase, EC 3.1.3.5
   H2O + GMP → Phosphate + Guanosine  (cytosol)
   Genes: EABAIN_06090 or EABAIN_07830

6. Thymidylate 5'-phosphohydrolase, EC 3.1.3.5
   H2O + dTMP → Phosphate + Thymidine  (cytosol)
   Genes: EABAIN_06090 or EABAIN_07830

7. 2'-Deoxycytidine 5'-monophosphate phosphohydrolase, EC 3.1.3.5
   H2O + dCMP → Phosphate + Deoxycytidine  (cytosol)
   Genes: EABAIN_06090 or EABAIN_07830

8. 2'-Deoxyguanosine 5'-monophosphate phosphohydrolase, EC 3.1.3.5
   H2O + dGMP → Phosphate + Deoxyguanosine  (cytosol)
   Genes: EABAIN_06090 or EABAIN_07830

9. 2'-Deoxyadenosine 5'-monophosphate phosphohydrolase, EC 3.1.3.5
   H2O + dAMP → Phosphate + Deoxyadenosine  (cytosol)
   Genes: EABAIN_06090 or EABAIN_07830

10. 2'-Deoxyuridine 5'-monophosphate phosphohydrolase, EC 3.1.3.5
   H2O + dUMP → Phosphate + Deoxyuridine  (cytosol)
   Genes: EABAIN_06090 or EABAIN_07830

11. Nicotinamide ribonucleotide phosphohydrolase, EC 3.1.3.5
   H2O + Nicotinamide ribonucleotide → Phosphate + N-Ribosylnicotinamide  (cytosol)
   Genes: EABAIN_06090 or EABAIN_07830

12. Xanthosine 5'-phosphate phosphohydrolase, EC 3.1.3.5
   H2O + XMP → Phosphate + Xanthosine  (cytosol)
   Genes: EABAIN_06090 or EABAIN_07830

13. Nicotinate D-ribonucleotide phosphohydrolase, EC 3.1.3.5
   H2O + Nicotinate ribonucleotide → Phosphate + Nicotinate D-ribonucleoside  (cytosol)
   Genes: EABAIN_06090 or EABAIN_07830

14. 5'-ribonucleotide phosphohydrolase, EC 3.1.3.5
   H2O + 5'-Ribonucleotide → Phosphate + H+ + Ribonucleoside  (cytosol)
   Genes: EABAIN_06090 or EABAIN_07830

15. 5'-nucleotidase (dIMP), EC 3.1.3.5
   H2O + dIMP → Phosphate + Deoxyinosine  (cytosol)
   Genes: EABAIN_06090 or EABAIN_07830